Transporters pathway in Lactiplantibacillus plantarum WCFS1 (part 1 of 2)
Subsystem of model_Lplantarum_sampler (BioSystemsUM/merlinv4_paper), a genome-scale metabolic model of Lactiplantibacillus plantarum WCFS1. It holds 207 reactions and 112 genes.

- H2O [inside] + Choline [outside] + ATP [inside] → Choline [inside] + ADP [inside] + Orthophosphate [inside]. 1.0 H2O (in) + 1.0 Choline (out) + 1.0 ATP (in) => 1.0 Choline (in) + 1.0 ADP (in) + 1.0 Orthophosphate (in), encoded by lp_1610 and lp_1607 and lp_1609 and lp_1608.
- S-Adenosyl-L-methionine [outside] + H+ [outside] → H+ [inside] + S-Adenosyl-L-methionine [inside]. 1.0 S-Adenosyl-L-methionine (out) + 1.0 H+ (out) => 1.0 S-Adenosyl-L-methionine (in) + 1.0 H+ (in), encoded by lp_3278 or lp_1722 or lp_1120 or lp_1008 or lp_0861.
- alpha-D-Glucose [outside] → alpha-D-Glucose [inside]. 1.0 alpha-D-Glucose (out) => 1.0 alpha-D-Glucose (in), encoded by lp_3557 or lp_3596.
- alpha-D-Glucose [outside] ⇌ alpha-D-Glucose [inside]. 1.0 alpha-D-Glucose (out) <=> 1.0 alpha-D-Glucose (in), encoded by lp_2503.
- H+ [outside] + L-Arginine [outside] → L-Arginine [inside] + H+ [inside]. 1.0 L-Arginine (out) + 1.0 H+ (out) => 1.0 L-Arginine (in) + 1.0 H+ (in), encoded by lp_3278 or lp_1722 or lp_1120 or lp_1297 or lp_1008 or lp_0861.
- Uracil [outside] + H+ [outside] → H+ [inside] + Uracil [inside]. 1.0 Uracil (out) + 1.0 H+ (out) => 1.0 Uracil (in) + 1.0 H+ (in), encoded by lp_2371.
- Phosphoenolpyruvate [inside] + beta-D-Glucose [outside] → beta-D-Glucose 1-phosphate [inside] + Pyruvate [inside]. 1.0 Phosphoenolpyruvate (in) + 1.0 beta-D-Glucose (out) => 1.0 beta-D-Glucose 1-phosphate (in) + 1.0 Pyruvate (in), encoded by (lp_0576 and lp_0577 and lp_0575 and lp_1274 and lp_1274) or (lp_2531 and lp_1274 and lp_1274).
- Carbamate [outside] + H+ [outside] → H+ [inside] + Carbamate [inside]. 1.0 Carbamate (out) + 1.0 H+ (out) => 1.0 Carbamate (in) + 1.0 H+ (in), encoded by lp_3278 or lp_1722 or lp_1120 or lp_1008 or lp_0861.
- L-Homoserine [outside] + H+ [outside] → H+ [inside] + L-Homoserine [inside]. 1.0 L-Homoserine (out) + 1.0 H+ (out) => 1.0 L-Homoserine (in) + 1.0 H+ (in), encoded by lp_3278 or lp_1722 or lp_1120 or lp_1008 or lp_0861.
- L-Glutamate 5-semialdehyde [outside] + H+ [outside] → L-Glutamate 5-semialdehyde [inside] + H+ [inside]. 1.0 L-Glutamate 5-semialdehyde (out) + 1.0 H+ (out) => 1.0 L-Glutamate 5-semialdehyde (in) + 1.0 H+ (in), encoded by lp_3278 or lp_1722 or lp_1120 or lp_1008 or lp_0861.
- Pyruvate [outside] → Pyruvate [inside]. 1.0 Pyruvate (out) => 1.0 Pyruvate (in), encoded by lp_3255.
- D-Glucose [outside] ⇌ D-Glucose [inside]. 1.0 D-Glucose (out) <=> 1.0 D-Glucose (in), encoded by lp_2503.
- H2O [inside] + ATP [inside] + L-Glutamine [outside] → ADP [inside] + Orthophosphate [inside] + L-Glutamine [inside]. 1.0 H2O (in) + 1.0 ATP (in) + 1.0 L-Glutamine (out) => 1.0 ADP (in) + 1.0 Orthophosphate (in) + 1.0 L-Glutamine (in), encoded by (lp_0802 and lp_0803) or (lp_1261 and lp_1264 and lp_1263 and lp_0201 and lp_1262 and lp_1265) or (lp_1264 and lp_1263 and lp_0200 and lp_1262 and lp_1265) or (lp_0802 and lp_2110).
- S-Alkyl-L-cysteine [outside] + H+ [outside] → H+ [inside] + S-Alkyl-L-cysteine [inside]. 1.0 S-Alkyl-L-cysteine (out) + 1.0 H+ (out) => 1.0 S-Alkyl-L-cysteine (in) + 1.0 H+ (in), encoded by lp_3278 or lp_1722 or lp_1120 or lp_1008 or lp_0861.
- L-Phenylalanine [outside] + H+ [outside] → H+ [inside] + L-Phenylalanine [inside]. 1.0 L-Phenylalanine (out) + 1.0 H+ (out) => 1.0 H+ (in) + 1.0 L-Phenylalanine (in), encoded by lp_3278 or lp_1722 or lp_1120 or lp_1008 or lp_0888 or lp_0861.
- L-Phenylalanine [outside] + H+ [outside] ⇌ H+ [inside] + L-Phenylalanine [inside]. 1.0 L-Phenylalanine (out) + 1.0 H+ (out) <=> 1.0 L-Phenylalanine (in) + 1.0 H+ (in), encoded by lp_2240.
- H+ [outside] + 2-Oxoglutarate [inside] → H+ [inside] + 2-Oxoglutarate [outside]. 1.0 2-Oxoglutarate (in) + 1.0 H+ (out) => 1.0 H+ (in) + 1.0 2-Oxoglutarate (out), encoded by lp_1087 or lp_1102.
- O-Phospho-L-homoserine [outside] + H+ [outside] → H+ [inside] + O-Phospho-L-homoserine [inside]. 1.0 O-Phospho-L-homoserine (out) + 1.0 H+ (out) => 1.0 H+ (in) + 1.0 O-Phospho-L-homoserine (in), encoded by lp_3278 or lp_1722 or lp_1120 or lp_1008 or lp_0861.
- H+ [outside] + L-Methionine [outside] → H+ [inside] + L-Methionine [inside]. 1.0 L-Methionine (out) + 1.0 H+ (out) => 1.0 H+ (in) + 1.0 L-Methionine (in), encoded by lp_3278 or lp_1722 or lp_1120 or lp_1008 or lp_0861.
- Chloramphenicol [inside] + H+ [outside] → H+ [inside] + Chloramphenicol [outside]. 1.0 Chloramphenicol (in) + 1.0 H+ (out) => 1.0 Chloramphenicol (out) + 1.0 H+ (in), encoded by lp_0455.
- Phosphoenolpyruvate [inside] + D-Glucose [outside] → D-Glucose 1-phosphate [inside] + Pyruvate [inside]. 1.0 Phosphoenolpyruvate (in) + 1.0 D-Glucose (out) => 1.0 Pyruvate (in) + 1.0 D-Glucose 1-phosphate (in), encoded by (lp_0576 and lp_0577 and lp_0575 and lp_1274 and lp_1274) or (lp_2531 and lp_1274 and lp_1274).
- Diphosphate [inside] ⇌ Diphosphate [outside]. 1.0 Diphosphate (in) <=> 1.0 Diphosphate (out), encoded by lp_2027.
- L-Asparagine [outside] + H+ [outside] → L-Asparagine [inside] + H+ [inside]. 1.0 L-Asparagine (out) + 1.0 H+ (out) => 1.0 L-Asparagine (in) + 1.0 H+ (in), encoded by lp_3278 or lp_1722 or lp_1120 or lp_1008 or lp_0861.
- H+ [outside] + Glycine [outside] ⇌ Glycine [inside] + H+ [inside]. 1.0 Glycine (out) + 1.0 H+ (out) <=> 1.0 Glycine (in) + 1.0 H+ (in), encoded by lp_2240 or lp_1811.
- Phosphoenolpyruvate [inside] + D-Mannose [outside] → D-Mannose 6-phosphate [inside] + Pyruvate [inside]. 1.0 Phosphoenolpyruvate (in) + 1.0 D-Mannose (out) => 1.0 Pyruvate (in) + 1.0 D-Mannose 6-phosphate (in), encoded by (lp_0576 and lp_0577 and lp_0575 and lp_1274 and lp_1274) or (lp_0185 and lp_1274 and lp_1274).
- H+ [outside] + L-Selenocysteine [outside] → H+ [inside] + L-Selenocysteine [inside]. 1.0 L-Selenocysteine (out) + 1.0 H+ (out) => 1.0 L-Selenocysteine (in) + 1.0 H+ (in), encoded by lp_3278 or lp_1722 or lp_1120 or lp_1008 or lp_0861.
- L-Pyrrolysine [outside] + H+ [outside] → H+ [inside] + L-Pyrrolysine [inside]. 1.0 L-Pyrrolysine (out) + 1.0 H+ (out) => 1.0 L-Pyrrolysine (in) + 1.0 H+ (in), encoded by lp_3278 or lp_1722 or lp_1120 or lp_1008 or lp_0861.
- H+ [outside] + Deoxycholic acid [inside] → Deoxycholic acid [outside] + H+ [inside]. 1.0 Deoxycholic acid (in) + 1.0 H+ (out) => 1.0 H+ (in) + 1.0 Deoxycholic acid (out), encoded by lp_3392 or lp_2124 or lp_0132.
- (S)-Lactate [outside] → (S)-Lactate [inside]. 1.0 (S)-Lactate (out) => 1.0 (S)-Lactate (in), encoded by lp_0108.
- Glycolate [outside] + H+ [outside] → H+ [inside] + Glycolate [inside]. 1.0 Glycolate (out) + 1.0 H+ (out) => 1.0 Glycolate (in) + 1.0 H+ (in), encoded by lp_1814.
- 2 Selenite [inside] + H+ [outside] → 2 Selenite [outside] + H+ [inside]. 2.0 Selenite (in) + 1.0 H+ (out) => 2.0 Selenite (out) + 1.0 H+ (in), encoded by lp_0794.
- Selenite [inside] ⇌ Selenite [outside]. 1.0 Selenite (in) <=> 1.0 Selenite (out), encoded by lp_2027.
- H+ [outside] + Citrate [outside] → H+ [inside] + Citrate [inside]. 1.0 Citrate (out) + 1.0 H+ (out) => 1.0 Citrate (in) + 1.0 H+ (in), encoded by lp_0056.
- Phosphoenolpyruvate [inside] + beta-D-Glucose [outside] → D-Glucose 6-phosphate [inside] + Pyruvate [inside]. 1.0 Phosphoenolpyruvate (in) + 1.0 beta-D-Glucose (out) => 1.0 Pyruvate (in) + 1.0 D-Glucose 6-phosphate (in), encoded by (lp_0576 and lp_0577 and lp_0575 and lp_1274 and lp_1274) or (lp_3527 and lp_1274 and lp_1274) or (lp_0185 and lp_1274 and lp_1274) or (lp_2531 and lp_1274 and lp_1274).
- H+ [outside] + N-Carbamoyl-L-aspartate [outside] → N-Carbamoyl-L-aspartate [inside] + H+ [inside]. 1.0 N-Carbamoyl-L-aspartate (out) + 1.0 H+ (out) => 1.0 N-Carbamoyl-L-aspartate (in) + 1.0 H+ (in), encoded by lp_3278 or lp_1722 or lp_1120 or lp_1008 or lp_0861.
- H+ [outside] + 2 HCO3- [inside] → H+ [inside] + 2 HCO3- [outside]. 2.0 HCO3- (in) + 1.0 H+ (out) => 2.0 HCO3- (out) + 1.0 H+ (in), encoded by lp_0794.
- HCO3- [inside] ⇌ HCO3- [outside]. 1.0 HCO3- (in) <=> 1.0 HCO3- (out), encoded by lp_2027.
- H+ [outside] + L-Cystine [outside] → H+ [inside] + L-Cystine [inside]. 1.0 L-Cystine (out) + 1.0 H+ (out) => 1.0 H+ (in) + 1.0 L-Cystine (in), encoded by lp_3278 or lp_1722 or lp_1120 or lp_1008 or lp_0861.
- Phosphoenolpyruvate [inside] + N-Acetylmuramate [outside] → N-Acetylmuramic acid 6-phosphate [inside] + Pyruvate [inside]. 1.0 Phosphoenolpyruvate (in) + 1.0 N-Acetylmuramate (out) => 1.0 Pyruvate (in) + 1.0 N-Acetylmuramic acid 6-phosphate (in), encoded by (lp_0576 and lp_0577 and lp_0575 and lp_1274 and lp_1274) or (lp_0185 and lp_1274 and lp_1274).
- Phosphoenolpyruvate [inside] + alpha-D-Glucose [outside] → beta-D-Glucose 6-phosphate [inside] + Pyruvate [inside]. 1.0 Phosphoenolpyruvate (in) + 1.0 alpha-D-Glucose (out) => 1.0 Pyruvate (in) + 1.0 beta-D-Glucose 6-phosphate (in), encoded by (lp_0576 and lp_0577 and lp_0575 and lp_1274 and lp_1274) or (lp_0185 and lp_1274 and lp_1274).
- H+ [outside] + (S)-2-Aminobutanoate [outside] → H+ [inside] + (S)-2-Aminobutanoate [inside]. 1.0 (S)-2-Aminobutanoate (out) + 1.0 H+ (out) => 1.0 (S)-2-Aminobutanoate (in) + 1.0 H+ (in), encoded by lp_3278 or lp_1722 or lp_1120 or lp_1008 or lp_0861.
- H+ [outside] + L-Tryptophan [outside] → H+ [inside] + L-Tryptophan [inside]. 1.0 L-Tryptophan (out) + 1.0 H+ (out) => 1.0 H+ (in) + 1.0 L-Tryptophan (in), encoded by lp_3278 or lp_1722 or lp_1120 or lp_1008 or lp_0888 or lp_0861.
- Phosphoenolpyruvate [inside] + D-Fructose [outside] → D-Fructose 6-phosphate [inside] + Pyruvate [inside]. 1.0 Phosphoenolpyruvate (in) + 1.0 D-Fructose (out) => 1.0 Pyruvate (in) + 1.0 D-Fructose 6-phosphate (in), encoded by (lp_0576 and lp_0577 and lp_0575 and lp_1274 and lp_1274) or (lp_2097 and lp_1274 and lp_1274).
- H+ [outside] + S-Adenosyl-L-homocysteine [outside] → H+ [inside] + S-Adenosyl-L-homocysteine [inside]. 1.0 S-Adenosyl-L-homocysteine (out) + 1.0 H+ (out) => 1.0 S-Adenosyl-L-homocysteine (in) + 1.0 H+ (in), encoded by lp_3278 or lp_1722 or lp_1120 or lp_1008 or lp_0861.
- 2 Hydrogen sulfide [inside] + H+ [outside] → 2 Hydrogen sulfide [outside] + H+ [inside]. 2.0 Hydrogen sulfide (in) + 1.0 H+ (out) => 2.0 Hydrogen sulfide (out) + 1.0 H+ (in), encoded by lp_0794.
- Hydrogen sulfide [inside] ⇌ Hydrogen sulfide [outside]. 1.0 Hydrogen sulfide (in) <=> 1.0 Hydrogen sulfide (out), encoded by lp_2027.
- H+ [outside] + Cystathionine [outside] → Cystathionine [inside] + H+ [inside]. 1.0 Cystathionine (out) + 1.0 H+ (out) => 1.0 Cystathionine (in) + 1.0 H+ (in), encoded by lp_3278 or lp_1722 or lp_1120 or lp_1008 or lp_0861.
- H+ [outside] + beta-Alanine [outside] → H+ [inside] + beta-Alanine [inside]. 1.0 beta-Alanine (out) + 1.0 H+ (out) => 1.0 beta-Alanine (in) + 1.0 H+ (in), encoded by lp_3278 or lp_1722 or lp_1120 or lp_1297 or lp_1008 or lp_0861.
- H+ [outside] + beta-Alanine [outside] ⇌ H+ [inside] + beta-Alanine [inside]. 1.0 beta-Alanine (out) + 1.0 H+ (out) <=> 1.0 beta-Alanine (in) + 1.0 H+ (in), encoded by lp_2240 or lp_1811.
- D-Glutamine [outside] + H+ [outside] → H+ [inside] + D-Glutamine [inside]. 1.0 H+ (out) + 1.0 D-Glutamine (out) => 1.0 D-Glutamine (in) + 1.0 H+ (in), encoded by lp_3278 or lp_1722 or lp_1120 or lp_1008 or lp_0861.
- H2O [inside] + ATP [inside] + Biotin [outside] → Biotin [inside] + ADP [inside] + Orthophosphate [inside]. 1.0 Biotin (out) + 1.0 H2O (in) + 1.0 ATP (in) => 1.0 Biotin (in) + 1.0 ADP (in) + 1.0 Orthophosphate (in), encoded by (lp_0336 and lp_1075 and lp_1073) or lp_2824.
- L-Aspartate [outside] + H+ [outside] → L-Aspartate [inside] + H+ [inside]. 1.0 L-Aspartate (out) + 1.0 H+ (out) => 1.0 L-Aspartate (in) + 1.0 H+ (in), encoded by lp_3278 or lp_1722 or lp_1120 or lp_1008 or lp_0861.
- D-Glutamate [inside] + L-Aspartate [outside] ⇌ L-Aspartate [inside] + D-Glutamate [outside]. 1.0 D-Glutamate (in) + 1.0 L-Aspartate (out) <=> 1.0 L-Aspartate (in) + 1.0 D-Glutamate (out), encoded by lp_2799.
- L-Glutamate [inside] + L-Aspartate [outside] ⇌ L-Aspartate [inside] + L-Glutamate [outside]. 1.0 L-Glutamate (in) + 1.0 L-Aspartate (out) <=> 1.0 L-Aspartate (in) + 1.0 L-Glutamate (out), encoded by lp_2799.
- 4 H+ [outside] + L-Glutamate [outside] → L-Glutamate [inside] + 4 H+ [inside]. 1.0 L-Glutamate (out) + 4.0 H+ (out) => 1.0 L-Glutamate (in) + 4.0 H+ (in), encoded by lp_2818.
- L-Glutamate [inside] + 4-Aminobutanoate [outside] ⇌ 4-Aminobutanoate [inside] + L-Glutamate [outside]. 1.0 L-Glutamate (in) + 1.0 4-Aminobutanoate (out) <=> 1.0 L-Glutamate (out) + 1.0 4-Aminobutanoate (in), encoded by lp_2799.
- H2O [inside] + ATP [inside] + L-Glutamate [outside] → L-Glutamate [inside] + ADP [inside] + Orthophosphate [inside]. 1.0 H2O (in) + 1.0 L-Glutamate (out) + 1.0 ATP (in) => 1.0 L-Glutamate (in) + 1.0 ADP (in) + 1.0 Orthophosphate (in), encoded by (lp_0802 and lp_0803) or (lp_1261 and lp_1264 and lp_1263 and lp_0201 and lp_1262 and lp_1265) or (lp_1264 and lp_1263 and lp_0200 and lp_1262 and lp_1265).
- H+ [outside] + L-Glutamate [outside] → L-Glutamate [inside] + H+ [inside]. 1.0 L-Glutamate (out) + 1.0 H+ (out) => 1.0 L-Glutamate (in) + 1.0 H+ (in), encoded by lp_3278 or lp_1722 or lp_1120 or lp_1008 or lp_0861.
- D-Glutamate [inside] + 4-Aminobutanoate [outside] ⇌ 4-Aminobutanoate [inside] + D-Glutamate [outside]. 1.0 4-Aminobutanoate (out) + 1.0 D-Glutamate (in) <=> 1.0 D-Glutamate (out) + 1.0 4-Aminobutanoate (in), encoded by lp_2799.
- H+ [outside] + D-Glutamate [outside] → H+ [inside] + D-Glutamate [inside]. 1.0 D-Glutamate (out) + 1.0 H+ (out) => 1.0 D-Glutamate (in) + 1.0 H+ (in), encoded by lp_3278 or lp_1722 or lp_1120 or lp_1008 or lp_0861.
- 4 H+ [outside] + D-Glutamate [outside] → 4 H+ [inside] + D-Glutamate [inside]. 1.0 D-Glutamate (out) + 4.0 H+ (out) => 1.0 D-Glutamate (in) + 4.0 H+ (in), encoded by lp_2818.
- H2O [inside] + ATP [inside] + D-Glutamate [outside] → ADP [inside] + D-Glutamate [inside] + Orthophosphate [inside]. 1.0 H2O (in) + 1.0 D-Glutamate (out) + 1.0 ATP (in) => 1.0 D-Glutamate (in) + 1.0 ADP (in) + 1.0 Orthophosphate (in), encoded by lp_0802 and lp_0803.
- beta-D-Ribopyranose [inside] ⇌ beta-D-Ribopyranose [outside]. 1.0 beta-D-Ribopyranose (in) <=> 1.0 beta-D-Ribopyranose (out), encoded by lp_3658.
- L-Lysine [outside] + H+ [outside] ⇌ H+ [inside] + L-Lysine [inside]. 1.0 H+ (out) + 1.0 L-Lysine (out) <=> 1.0 H+ (in) + 1.0 L-Lysine (in), encoded by lp_1297 or lp_1008.
- L-Leucine [outside] + H+ [outside] → H+ [inside] + L-Leucine [inside]. 1.0 L-Leucine (out) + 1.0 H+ (out) => 1.0 L-Leucine (in) + 1.0 H+ (in), encoded by lp_3278 or lp_1722 or lp_1120 or lp_0399 or lp_3466 or lp_1008 or lp_2213 or lp_0861.
- H+ [outside] + 2 Nitrite [inside] → H+ [inside] + 2 Nitrite [outside]. 2.0 Nitrite (in) + 1.0 H+ (out) => 2.0 Nitrite (out) + 1.0 H+ (in), encoded by lp_0794.
- Nitrite [inside] ⇌ Nitrite [outside]. 1.0 Nitrite (in) <=> 1.0 Nitrite (out), encoded by lp_2027.
- H2O [inside] + ATP [inside] + Glutathione [inside] → Glutathione [outside] + ADP [inside] + Orthophosphate [inside]. 1.0 H2O (in) + 1.0 Glutathione (in) + 1.0 ATP (in) => 1.0 ADP (in) + 1.0 Orthophosphate (in) + 1.0 Glutathione (out), encoded by lp_1129 and lp_1128.
- L-2-Aminoadipate [outside] + H+ [outside] → L-2-Aminoadipate [inside] + H+ [inside]. 1.0 L-2-Aminoadipate (out) + 1.0 H+ (out) => 1.0 L-2-Aminoadipate (in) + 1.0 H+ (in), encoded by lp_3278 or lp_1722 or lp_1120 or lp_1008 or lp_0861.
- H2O [inside] + ATP [inside] + Glycine [outside] → Glycine [inside] + ADP [inside] + Orthophosphate [inside]. 1.0 H2O (in) + 1.0 ATP (in) + 1.0 Glycine (out) => 1.0 Glycine (in) + 1.0 ADP (in) + 1.0 Orthophosphate (in), encoded by (lp_1264 and lp_1263 and lp_0200 and lp_1262 and lp_1265) or (lp_1261 and lp_1264 and lp_1263 and lp_0201 and lp_1262 and lp_1265).
- H+ [outside] + L-Alanine [outside] ⇌ H+ [inside] + L-Alanine [inside]. 1.0 L-Alanine (out) + 1.0 H+ (out) <=> 1.0 L-Alanine (in) + 1.0 H+ (in), encoded by lp_2240 or lp_1811.
- (R)-Lactate [outside] + H+ [outside] → H+ [inside] + (R)-Lactate [inside]. 1.0 (R)-Lactate (out) + 1.0 H+ (out) => 1.0 (R)-Lactate (in) + 1.0 H+ (in), encoded by lp_1814.
- H+ [outside] + L-Alanine [outside] → H+ [inside] + L-Alanine [inside]. 1.0 L-Alanine (out) + 1.0 H+ (out) => 1.0 L-Alanine (in) + 1.0 H+ (in), encoded by lp_3278 or lp_1722 or lp_1120 or lp_1008 or lp_3339 or lp_0861.
- Phosphoenolpyruvate [inside] + D-Fructose [outside] → D-Fructose 1-phosphate [inside] + Pyruvate [inside]. 1.0 Phosphoenolpyruvate (in) + 1.0 D-Fructose (out) => 1.0 D-Fructose 1-phosphate (in) + 1.0 Pyruvate (in), encoded by (lp_0576 and lp_0577 and lp_0575 and lp_1274 and lp_1274) or (lp_0185 and lp_1274 and lp_1274) or (lp_2097 and lp_1274 and lp_1274).
- H+ [outside] + D-Alanine [outside] ⇌ H+ [inside] + D-Alanine [inside]. 1.0 D-Alanine (out) + 1.0 H+ (out) <=> 1.0 D-Alanine (in) + 1.0 H+ (in), encoded by lp_2240 or lp_1811.
- H2O [inside] + H+ [inside] + ATP [inside] → ADP [inside] + H+ [outside] + Orthophosphate [inside]. 1.0 H2O (in) + 1.0 ATP (in) + 1.0 H+ (in) => 1.0 ADP (in) + 1.0 Orthophosphate (in) + 1.0 H+ (out), encoded by lp_1919.
- H2O [inside] + Folate [inside] + ATP [inside] → Folate [outside] + ADP [inside] + Orthophosphate [inside]. 1.0 H2O (in) + 1.0 Folate (in) + 1.0 ATP (in) => 1.0 Folate (out) + 1.0 ADP (in) + 1.0 Orthophosphate (in), encoded by lp_2806.
- L-Isoleucine [outside] + H+ [outside] → H+ [inside] + L-Isoleucine [inside]. 1.0 L-Isoleucine (out) + 1.0 H+ (out) => 1.0 L-Isoleucine (in) + 1.0 H+ (in), encoded by lp_3278 or lp_1722 or lp_1120 or lp_0399 or lp_3466 or lp_1008 or lp_2213 or lp_0861.
- Phosphoenolpyruvate [inside] + D-Glucose [outside] → beta-D-Glucose 6-phosphate [inside] + Pyruvate [inside]. 1.0 Phosphoenolpyruvate (in) + 1.0 D-Glucose (out) => 1.0 Pyruvate (in) + 1.0 beta-D-Glucose 6-phosphate (in), encoded by (lp_0576 and lp_0577 and lp_0575 and lp_1274 and lp_1274) or (lp_3527 and lp_1274 and lp_1274) or (lp_0185 and lp_1274 and lp_1274) or (lp_2531 and lp_1274 and lp_1274).
- H+ [outside] + L-Valine [outside] → H+ [inside] + L-Valine [inside]. 1.0 L-Valine (out) + 1.0 H+ (out) => 1.0 L-Valine (in) + 1.0 H+ (in), encoded by lp_3278 or lp_1722 or lp_1120 or lp_0399 or lp_3466 or lp_1008 or lp_2213 or lp_0861.
- N-Acetylornithine [outside] + H+ [outside] → H+ [inside] + N-Acetylornithine [inside]. 1.0 H+ (out) + 1.0 N-Acetylornithine (out) => 1.0 N-Acetylornithine (in) + 1.0 H+ (in), encoded by lp_3278 or lp_1722 or lp_1120 or lp_1008 or lp_0861.
- D-Glucose [outside] → D-Glucose [inside]. 1.0 D-Glucose (out) => 1.0 D-Glucose (in), encoded by lp_3557 or lp_3596.
- L-Citrulline [outside] + H+ [outside] → H+ [inside] + L-Citrulline [inside]. 1.0 L-Citrulline (out) + 1.0 H+ (out) => 1.0 H+ (in) + 1.0 L-Citrulline (in), encoded by lp_3278 or lp_1722 or lp_1120 or lp_1008 or lp_0861.
- 2 Thiosulfate [inside] + H+ [outside] → H+ [inside] + 2 Thiosulfate [outside]. 2.0 Thiosulfate (in) + 1.0 H+ (out) => 1.0 H+ (in) + 2.0 Thiosulfate (out), encoded by lp_0794.
- Thiosulfate [inside] ⇌ Thiosulfate [outside]. 1.0 Thiosulfate (in) <=> 1.0 Thiosulfate (out), encoded by lp_2027.
- Phosphoenolpyruvate [inside] + D-Galactose [outside] → D-Galactose 6-phosphate [inside] + Pyruvate [inside]. 1.0 Phosphoenolpyruvate (in) + 1.0 D-Galactose (out) => 1.0 Pyruvate (in) + 1.0 D-Galactose 6-phosphate (in), encoded by (lp_0576 and lp_0577 and lp_0575 and lp_1274 and lp_1274) or (lp_0185 and lp_1274 and lp_1274).
- 2 Triphosphate [inside] + H+ [outside] → H+ [inside] + 2 Triphosphate [outside]. 2.0 Triphosphate (in) + 1.0 H+ (out) => 2.0 Triphosphate (out) + 1.0 H+ (in), encoded by lp_0794.
- Triphosphate [inside] ⇌ Triphosphate [outside]. 1.0 Triphosphate (in) <=> 1.0 Triphosphate (out), encoded by lp_2027.
- Phosphoenolpyruvate [inside] + D-Mannose [outside] → D-Mannose 6-phosphate [inside] + Pyruvate [inside]. 1.0 Phosphoenolpyruvate (in) + 1.0 D-Mannose (out) => 1.0 Pyruvate (in) + 1.0 D-Mannose 6-phosphate (in), encoded by (lp_0576 and lp_0577 and lp_0575 and lp_1274 and lp_1274) or (lp_0185 and lp_1274 and lp_1274) or (lp_3518 and lp_1274 and lp_1274).
- H+ [outside] + (S)-Lactate [outside] → H+ [inside] + (S)-Lactate [inside]. 1.0 H+ (out) + 1.0 (S)-Lactate (out) => 1.0 H+ (in) + 1.0 (S)-Lactate (in), encoded by lp_1814.
- H2O [inside] + ATP [inside] + L-Alanine [outside] → ADP [inside] + L-Alanine [inside] + Orthophosphate [inside]. 1.0 H2O (in) + 1.0 ATP (in) + 1.0 L-Alanine (out) => 1.0 L-Alanine (in) + 1.0 ADP (in) + 1.0 Orthophosphate (in), encoded by (lp_2982 and lp_2983 and lp_2981 and lp_2984 and lp_2985) or (lp_1264 and lp_1263 and lp_0200 and lp_1262 and lp_1265) or (lp_1261 and lp_1264 and lp_1263 and lp_0201 and lp_1262 and lp_1265).
- H2O [inside] + L-Isoleucine [outside] + ATP [inside] → ADP [inside] + Orthophosphate [inside] + L-Isoleucine [inside]. 1.0 H2O (in) + 1.0 L-Isoleucine (out) + 1.0 ATP (in) => 1.0 L-Isoleucine (in) + 1.0 ADP (in) + 1.0 Orthophosphate (in), encoded by (lp_2982 and lp_2983 and lp_2981 and lp_2984 and lp_2985) or (lp_1264 and lp_1263 and lp_0200 and lp_1262 and lp_1265) or (lp_1261 and lp_1264 and lp_1263 and lp_0201 and lp_1262 and lp_1265).
- H2O [inside] + ATP [inside] + L-Aspartate [outside] → L-Aspartate [inside] + ADP [inside] + Orthophosphate [inside]. 1.0 H2O (in) + 1.0 ATP (in) + 1.0 L-Aspartate (out) => 1.0 L-Aspartate (in) + 1.0 ADP (in) + 1.0 Orthophosphate (in), encoded by (lp_1264 and lp_1263 and lp_0200 and lp_1262 and lp_1265) or (lp_1261 and lp_1264 and lp_1263 and lp_0201 and lp_1262 and lp_1265).
- 3-Sulfino-L-alanine [outside] + H+ [outside] → 3-Sulfino-L-alanine [inside] + H+ [inside]. 1.0 3-Sulfino-L-alanine (out) + 1.0 H+ (out) => 1.0 H+ (in) + 1.0 3-Sulfino-L-alanine (in), encoded by lp_3278 or lp_1722 or lp_1120 or lp_1008 or lp_0861.
- myo-Inositol [outside] → myo-Inositol [inside]. 1.0 myo-Inositol (out) => 1.0 myo-Inositol (in), encoded by lp_3557.
- Phosphoenolpyruvate [inside] + alpha-D-Galactose [outside] → D-Galactose 6-phosphate [inside] + Pyruvate [inside]. 1.0 Phosphoenolpyruvate (in) + 1.0 alpha-D-Galactose (out) => 1.0 Pyruvate (in) + 1.0 D-Galactose 6-phosphate (in), encoded by (lp_0576 and lp_0577 and lp_0575 and lp_1274 and lp_1274) or (lp_0185 and lp_1274 and lp_1274).
- H2O [inside] + ATP [inside] + L-Arginine [outside] → L-Arginine [inside] + ADP [inside] + Orthophosphate [inside]. 1.0 H2O (in) + 1.0 ATP (in) + 1.0 L-Arginine (out) => 1.0 L-Arginine (in) + 1.0 ADP (in) + 1.0 Orthophosphate (in), encoded by (lp_1261 and lp_1264 and lp_1263 and lp_0201 and lp_1262 and lp_1265) or (lp_1264 and lp_1263 and lp_0200 and lp_1262 and lp_1265) or (lp_0802 and lp_2110).
- H2O [inside] + L-Lysine [outside] + ATP [inside] → ADP [inside] + L-Lysine [inside] + Orthophosphate [inside]. 1.0 H2O (in) + 1.0 ATP (in) + 1.0 L-Lysine (out) => 1.0 ADP (in) + 1.0 Orthophosphate (in) + 1.0 L-Lysine (in), encoded by (lp_1261 and lp_1264 and lp_1263 and lp_0201 and lp_1262 and lp_1265) or (lp_2111 and lp_2110) or (lp_1264 and lp_1263 and lp_0200 and lp_1262 and lp_1265) or (lp_0802 and lp_2110).
- H2O [inside] + sn-Glycerol 3-phosphate [outside] + ATP [inside] → sn-Glycerol 3-phosphate [inside] + ADP [inside] + Orthophosphate [inside]. 1.0 H2O (in) + 1.0 ATP (in) + 1.0 sn-Glycerol 3-phosphate (out) => 1.0 sn-Glycerol 3-phosphate (in) + 1.0 ADP (in) + 1.0 Orthophosphate (in), encoded by lp_1327.
- H+ [outside] + L-Serine [outside] ⇌ H+ [inside] + L-Serine [inside]. 1.0 L-Serine (out) + 1.0 H+ (out) <=> 1.0 H+ (in) + 1.0 L-Serine (in), encoded by lp_0502 or lp_2240 or lp_1811.
- H2O [inside] + Phosphatidate [inside] + ATP [inside] → Phosphatidate [outside] + ADP [inside] + Orthophosphate [inside]. 1.0 H2O (in) + 1.0 ATP (in) + 1.0 Phosphatidate (in) => 1.0 ADP (in) + 1.0 Orthophosphate (in) + 1.0 Phosphatidate (out), encoded by lp_2497.